bin19.mdl (vicru93/Community-scale-metabolic-modelling-in-AD), a genome-scale metabolic model of an organism or community that the file does not name: subsystems with one or two reactions
The model file names no subsystems; reactions are grouped by the subsystem or pathway that their identifiers have in BiGG, VMH, KEGG or MetaCyc, so a group may be only a fragment of its pathway.

1. aminopeptidase, EC 3.4.13.18
   H2O + gly-asp-L <-> Glycine + L-Aspartate  (cytosol)
   Genes: (bin19.fa_assembly.RAST.CDS.900 and bin19.fa_assembly.RAST.CDS.900_mRNA) or bin19.fa_assembly.RAST.CDS.1512 or bin19.fa_assembly.RAST.CDS.1512
2. methionyl aminopeptidase
   H2O + gly-glu-L <-> L-Glutamate + Glycine  (cytosol)
   Genes: (bin19.fa_assembly.RAST.CDS.900 and bin19.fa_assembly.RAST.CDS.900_mRNA) or bin19.fa_assembly.RAST.CDS.1512 or bin19.fa_assembly.RAST.CDS.1512
Subsystem: Amino Acid Metabolism

1. D-arabinose-5-phosphate aldose-ketose-isomerase, EC 5.3.1.13
   D-Arabinose5-phosphate <-> D-Ribulose5-phosphate  (cytosol)
   Genes: bin19.fa_assembly.RAST.CDS.2197_mRNA and bin19.fa_assembly.RAST.CDS.2197
Subsystem: superpathway of (Kdo)2-lipid A biosynthesis

1. ATP:acetate phosphotransferase, EC 2.7.2.1, 2.7.2.15
   ATP + Acetate <-> ADP + Acetylphosphate  (cytosol)
   Genes: bin19.fa_assembly.RAST.CDS.1289_mRNA and bin19.fa_assembly.RAST.CDS.1289
Subsystem: Taurine and hypotaurine metabolism

1. dihydroorotic acid (menaquinone-8), EC 1.3.3.1
   S-Dihydroorotate + Menaquinone 8 -> Orotate + Menaquinol 8  (cytosol)
   Genes: bin19.fa_assembly.RAST.CDS.636 and bin19.fa_assembly.RAST.CDS.636_mRNA
2. guanylate kinase (GMP:dATP)
   H+ + dATP + GMP <-> GDP + dADP  (cytosol)
   Genes: bin19.fa_assembly.RAST.CDS.1184_mRNA and bin19.fa_assembly.RAST.CDS.1184
Subsystem: Purine and Pyrimidine Biosynthesis

1. acetaldehyde:NAD+ oxidoreductase (CoA-acetylating), EC 1.2.1.10
   NAD + CoA + Acetaldehyde <-> NADH + Acetyl-CoA + H+  (cytosol)
   Genes: bin19.fa_assembly.RAST.CDS.1773 or bin19.fa_assembly.RAST.CDS.1773
2. L-Phenylalanine:2-oxoglutarate aminotransferase, EC 2.6.1.5, 2.6.1.58, 2.6.1.1, 2.6.1.9, 2.6.1.57
   2-Oxoglutarate + L-Phenylalanine <-> L-Glutamate + Phenylpyruvate  (cytosol)
   Genes: bin19.fa_assembly.RAST.CDS.1777_mRNA and bin19.fa_assembly.RAST.CDS.1777
Subsystem: Phenylalanine metabolism

1. Acetyl-CoA:acetyl-CoA C-acetyltransferase, EC 2.3.1.9
   2 Acetyl-CoA <-> CoA + Acetoacetyl-CoA  (cytosol)
   Genes: bin19.fa_assembly.RAST.CDS.650 or bin19.fa_assembly.RAST.CDS.650
Subsystem: Fatty Acid Degradation

1. ATP:L-selenomethione S-adenosyltransferase, EC 2.5.1.6
   H2O + ATP + Selenomethionine -> Phosphate + PPi + H+ + Se-Adenosylselenomethionine  (cytosol)
   Genes: bin19.fa_assembly.RAST.CDS.1486 and bin19.fa_assembly.RAST.CDS.1486_mRNA
Subsystem: Selenoamino acid metabolism

1. ATP:riboflavin 5'-phosphotransferase, EC 2.7.1.26
   ATP + Riboflavin <-> ADP + FMN + H+  (cytosol)
   Genes: bin19.fa_assembly.RAST.CDS.853
2. ATP:FMN adenylyltransferase, EC 2.7.7.2
   ATP + FMN -> PPi + FAD  (cytosol)
   Genes: bin19.fa_assembly.RAST.CDS.853
Subsystem: Riboflavin metabolism

1. Undecaprenyl-diphospho-N-acetylmuramoyl-(N-acetylglucosamine)-, EC 6.3.1.2
   ATP + NH3 + Undecaprenyl-diphospho-N-acetylmuramoyl-(N-acetylglucosamine)-L-alanyl-D-glutamyl-L-lysyl-D-alanyl-D-alanine -> ADP + Phosphate + H+ + Undecaprenyl-diphospho-N-acetylmuramoyl-(N-acetylglucosamine)-L-alanyl-D-glutaminyl-L-lysyl-D-alanyl-D-alanine  (cytosol)
   Genes: bin19.fa_assembly.RAST.CDS.299 and bin19.fa_assembly.RAST.CDS.299_mRNA
Subsystem: Peptidoglycan Metabolism

1. Uridine permease
   H+ [extracellular space] + Uridine [extracellular space] <-> H+ [cytosol] + Uridine [cytosol]
   Genes: bin19.fa_assembly.RAST.CDS.911 and bin19.fa_assembly.RAST.CDS.911_mRNA
Subsystem: Transport, periplasmatic

1. ATP:lipoate adenylyltransferase, EC 2.7.7.63
   ATP + Lipoate -> PPi + Lipoyl-AMP  (cytosol)
   Genes: bin19.fa_assembly.RAST.CDS.822_mRNA and bin19.fa_assembly.RAST.CDS.822
2. ATP:lipoate adenylyltransferase, EC 2.7.7.63
   ATP + (R)-Lipoic acid -> PPi + Lipoyl-AMP  (cytosol)
   Genes: bin19.fa_assembly.RAST.CDS.822_mRNA and bin19.fa_assembly.RAST.CDS.822
Subsystem: Lipoic acid metabolism

1. murein D,D-carboxypeptidase (murein5p4p) (periplasm), EC 3.4.16.4
   H2O + two linked disacharide pentapeptide and tetrapeptide murein units (uncrosslinked, middle of chain) <-> D-Alanine + two linked disacharide tetrapeptide murein units (uncrosslinked, middle of chain)  (cytosol)
   Genes: bin19.fa_assembly.RAST.CDS.1638 and bin19.fa_assembly.RAST.CDS.936 and bin19.fa_assembly.RAST.CDS.1638_mRNA and bin19.fa_assembly.RAST.CDS.936_mRNA
2. murein D,D-carboxypeptidase (murein5px4p) (periplasm), EC 3.4.16.4
   H2O + two disacharide linked murein units, pentapeptide crosslinked tetrapeptide (A2pm->D-ala) (middle of chain) <-> D-Alanine + two disacharide linked murein units, tetrapeptide corsslinked tetrapeptide (A2pm->D-ala) (middle of chain)  (cytosol)
   Genes: bin19.fa_assembly.RAST.CDS.1638 and bin19.fa_assembly.RAST.CDS.936 and bin19.fa_assembly.RAST.CDS.1638_mRNA and bin19.fa_assembly.RAST.CDS.936_mRNA
Subsystem: Murein Biosynthesis

1. Biotin:CoA ligase (AMP-forming), EC 6.3.4.11, 6.3.4.10, 6.3.4.15, 6.3.4.9, 6.2.1.11
   ATP + BIOT -> PPi + Biotinyl-5-AMP  (cytosol)
   Genes: bin19.fa_assembly.RAST.CDS.539
2. Biotinyl-5'-AMP:apo-[carboxylase] ligase (AMP-forming), EC 6.3.4.15, 6.3.4.11, 6.3.4.9, 6.3.4.10
   Biotinyl-5-AMP + Apo-[carboxylase] <-> AMP + H+ + Holo-[carboxylase]  (cytosol)
   Genes: bin19.fa_assembly.RAST.CDS.539
Subsystem: Biotin metabolism

1. Superoxide:superoxide oxidoreductase, EC 1.15.1.1
   O2 + H2O2 -> 2 H+ + 2 O2-  (cytosol)
   Genes: (bin19.fa_assembly.RAST.CDS.393_mRNA and bin19.fa_assembly.RAST.CDS.393) or (bin19.fa_assembly.RAST.CDS.167_mRNA and bin19.fa_assembly.RAST.CDS.167)
Subsystem: superoxide radicals degradation

1. Butanoyl-CoA:acetate CoA-transferase, EC 2.8.3.8
   Acetate + Butyryl-CoA -> Acetyl-CoA + Butyrate  (cytosol)
   Genes: (bin19.fa_assembly.RAST.CDS.640_mRNA and bin19.fa_assembly.RAST.CDS.640) or (bin19.fa_assembly.RAST.CDS.649 and bin19.fa_assembly.RAST.CDS.649_mRNA)
2. Acetoacetate:CoA ligase (AMP-forming), EC 6.2.1.16
   ATP + CoA + Acetoacetate -> PPi + AMP + H+ + Acetoacetyl-CoA  (cytosol)
   Genes: bin19.fa_assembly.RAST.CDS.654 and bin19.fa_assembly.RAST.CDS.2202 and bin19.fa_assembly.RAST.CDS.1651 and bin19.fa_assembly.RAST.CDS.2202_mRNA and bin19.fa_assembly.RAST.CDS.145 and bin19.fa_assembly.RAST.CDS.145_mRNA and bin19.fa_assembly.RAST.CDS.654_mRNA and bin19.fa_assembly.RAST.CDS.1651_mRNA
Subsystem: Butanoate metabolism

1. ammonia:NAD+ oxidoreductase, EC 1.7.99.1, 1.7.1.10
   H2O + NAD + NH3 <-> NADH + 2 H+ + Hydroxylamine  (cytosol)
   Genes: bin19.fa_assembly.RAST.CDS.1921 and bin19.fa_assembly.RAST.CDS.1921_mRNA
2. carbamate hydro-lyase, EC 3.5.1.110, 4.2.1.104
   2 H+ + Carbamate -> CO2 + NH3  (cytosol)
Subsystem: Nitrogen metabolism

1. fumarate reductase, EC 1.3.99.1
   Fumarate + Menaquinol 8 <-> Succinate + Menaquinone 8  (cytosol)
   Genes: bin19.fa_assembly.RAST.CDS.135 and bin19.fa_assembly.RAST.CDS.136_mRNA and bin19.fa_assembly.RAST.CDS.136 and bin19.fa_assembly.RAST.CDS.135_mRNA
2. fumarate reductase, EC 1.3.99.1
   Fumarate + 2-Demethylmenaquinol 8 <-> Succinate + 2-Demethylmenaquinone 8  (cytosol)
   Genes: bin19.fa_assembly.RAST.CDS.135 and bin19.fa_assembly.RAST.CDS.136_mRNA and bin19.fa_assembly.RAST.CDS.136 and bin19.fa_assembly.RAST.CDS.135_mRNA
Subsystem: Citric Acid Cycle

1. aldehyde dehydrogenase (glyoxylate, NAD)
   H2O + NAD + Glyoxalate <-> NADH + 2 H+ + Oxalate  (cytosol)
   Genes: bin19.fa_assembly.RAST.CDS.1203_mRNA and bin19.fa_assembly.RAST.CDS.1203
2. 2-Phosphoglycolate phosphohydrolase, EC 3.1.3.18
   H2O + 2-Phosphoglycolate -> Phosphate + Glycolate  (cytosol)
   Genes: bin19.fa_assembly.RAST.CDS.1804 and bin19.fa_assembly.RAST.CDS.1804_mRNA
Subsystem: Glyoxylate and dicarboxylate metabolism

1. Farnesyl diphosphate:Isopentenyl diphosphate farnesyl cistransferase, EC 2.5.1.-
   Isopentenyldiphosphate + Farnesyldiphosphate -> PPi + H+ + trans,trans,cis-Geranylgeranyl diphosphate  (cytosol)
   Genes: bin19.fa_assembly.RAST.CDS.779_mRNA and bin19.fa_assembly.RAST.CDS.779
Subsystem: rubber biosynthesis

1. L-tryptophan indole-lyase (deaminating; pyruvate-forming), EC 4.1.99.1
   H2O + L-Tryptophan -> NH3 + Pyruvate + indol  (cytosol)
   Genes: bin19.fa_assembly.RAST.CDS.1461_mRNA and bin19.fa_assembly.RAST.CDS.1461
2. rxn02989
   2-Amino-3-carboxymuconate semialdehyde -> H2O + Quinolinate  (cytosol)
Subsystem: Tryptophan metabolism

1. Adenosine 3',5'-bisphosphate 3'-phosphohydrolase, EC 3.1.3.7
   H2O + Adenosine 3-5-bisphosphate -> Phosphate + AMP  (cytosol)
   Genes: bin19.fa_assembly.RAST.CDS.561_mRNA and bin19.fa_assembly.RAST.CDS.561
Subsystem: Cysteine Metabolism

1. alanine racemase, EC 5.1.1.1
   L-Alanine <-> D-Alanine  (cytosol)
   Genes: bin19.fa_assembly.RAST.CDS.1087 or (bin19.fa_assembly.RAST.CDS.1649_mRNA and bin19.fa_assembly.RAST.CDS.1649)
2. D-AlanineD-Alanine ligase (ADP-forming), EC 6.3.2.4
   ATP + 2 D-Alanine -> ADP + Phosphate + H+ + Ala-Ala  (cytosol)
   Genes: bin19.fa_assembly.RAST.CDS.1362_mRNA and bin19.fa_assembly.RAST.CDS.1361_mRNA and bin19.fa_assembly.RAST.CDS.48 and bin19.fa_assembly.RAST.CDS.48_mRNA and bin19.fa_assembly.RAST.CDS.1362 and bin19.fa_assembly.RAST.CDS.1361
Subsystem: D-Alanine metabolism

1. L-methionine:thioredoxin-disulfide S-oxidoreductase [L-methionine (R)-S-oxide-forming], EC 1.8.4.14
   H2O + L-Methionine + trdox <-> trdrd + L-Methionine (R)-S-oxide  (cytosol)
   Genes: bin19.fa_assembly.RAST.CDS.1550 and bin19.fa_assembly.RAST.CDS.1550_mRNA
Subsystem: Methionine Metabolism

1. D-lactate dehydrogenase, EC 1.1.2.4, 1.1.5.-, 1.1.-.-
   D-Lactate + Ubiquinone-8 -> Pyruvate + Ubiquinol-8  (cytosol)
   Genes: bin19.fa_assembly.RAST.CDS.719 and bin19.fa_assembly.RAST.CDS.719_mRNA
Subsystem: superpathway of methylglyoxal degradation

1. dihydronicotinamide adenine dinucleotide-coenzyme Q reductase, EC 1.6.5.9, 1.6.5.2, 1.6.5.3
   NADH + H+ + Ubiquinone-8 -> NAD + Ubiquinol-8  (cytosol)
   Genes: bin19.fa_assembly.RAST.CDS.1762 and bin19.fa_assembly.RAST.CDS.1762_mRNA
2. fumarate reductase complex (i.e. FRD, involved in anaerobic respiration, repressed in aerobic respiration), EC 1.3.5.1, 1.3.99.1
   Succinate + Ubiquinone-8 -> Fumarate + Ubiquinol-8  (cytosol)
   Genes: bin19.fa_assembly.RAST.CDS.68 and bin19.fa_assembly.RAST.CDS.136 and bin19.fa_assembly.RAST.CDS.135_mRNA and bin19.fa_assembly.RAST.CDS.68_mRNA and bin19.fa_assembly.RAST.CDS.135 and bin19.fa_assembly.RAST.CDS.136_mRNA
Subsystem: aerobic respiration I (cytochrome c)

1. adenosine 3',5'-bisphosphate,sulfite:oxidized-thioredoxin oxidoreductase (3'-phosphoadenosine-5'-phosphosulfate -forming), EC 1.8.4.8
   3-phosphoadenylylsulfate + trdrd -> Adenosine 3-5-bisphosphate + H+ + Sulfite + trdox  (cytosol)
   Genes: bin19.fa_assembly.RAST.CDS.1936 and bin19.fa_assembly.RAST.CDS.84
Subsystem: Sulfur metabolism

1. hydrogen:NADP+ oxidoreductase, EC 1.12.1.3
   NADP + H2 -> NADPH + H+  (cytosol)
   Genes: bin19.fa_assembly.RAST.CDS.545_mRNA and bin19.fa_assembly.RAST.CDS.545
Subsystem: hydrogen oxidation III (anaerobic, NADP)

1. ATP:selenide, water phosphotransferase, EC 2.7.9.3
   H2O + ATP + Selenide -> Phosphate + AMP + 2 H+ + Selenophosphate  (cytosol)
   Genes: bin19.fa_assembly.RAST.CDS.17 and bin19.fa_assembly.RAST.CDS.17_mRNA
Subsystem: Selenocompound metabolism

1. GLUt2
   L-Glutamate [extracellular space] + H+ [extracellular space] <-> L-Glutamate [cytosol] + H+ [cytosol]
   Genes: bin19.fa_assembly.RAST.CDS.1576 and bin19.fa_assembly.RAST.CDS.960
Subsystem: Transport, Nuclear

1. acyl-coenzyme A ligase, EC 6.2.1.3
   ATP + CoA + ocdca -> PPi + AMP + H+ + strcoa  (cytosol)
   Genes: bin19.fa_assembly.RAST.CDS.654 and bin19.fa_assembly.RAST.CDS.2202 and bin19.fa_assembly.RAST.CDS.1651 and bin19.fa_assembly.RAST.CDS.2202_mRNA and bin19.fa_assembly.RAST.CDS.145 and bin19.fa_assembly.RAST.CDS.145_mRNA and bin19.fa_assembly.RAST.CDS.654_mRNA and bin19.fa_assembly.RAST.CDS.1651_mRNA
2. acyl-coenzyme A ligase, EC 6.2.1.3
   ATP + CoA + Myristic acid -> PPi + AMP + H+ + Myristoyl-CoA  (cytosol)
   Genes: bin19.fa_assembly.RAST.CDS.654 and bin19.fa_assembly.RAST.CDS.2202 and bin19.fa_assembly.RAST.CDS.1651 and bin19.fa_assembly.RAST.CDS.2202_mRNA and bin19.fa_assembly.RAST.CDS.145 and bin19.fa_assembly.RAST.CDS.145_mRNA and bin19.fa_assembly.RAST.CDS.654_mRNA and bin19.fa_assembly.RAST.CDS.1651_mRNA
Subsystem: long-chain fatty acid activation

1. Succinate:(acceptor) oxidoreductase, EC 1.3.99.1
   FAD + Succinate + H+ -> Fumarate + FADH2  (cytosol)
   Genes: bin19.fa_assembly.RAST.CDS.135 and bin19.fa_assembly.RAST.CDS.136_mRNA and bin19.fa_assembly.RAST.CDS.136 and bin19.fa_assembly.RAST.CDS.135_mRNA
Subsystem: Carbon fixation pathways in prokaryotes

1. UDPglucose:D-glucose-6-phosphate 1-alpha-D-glucosyltransferase, EC 2.4.1.15
   UDP-glucose + D-glucose-6-phosphate <-> UDP + Trehalose 6-phosphate  (cytosol)
   Genes: bin19.fa_assembly.RAST.CDS.165
Subsystem: trehalose biosynthesis I

1. adenylate kinase (Inorganic triphosphate)
   AMP + Triphosphate <-> ADP + PPi  (cytosol)
   Genes: bin19.fa_assembly.RAST.CDS.825_mRNA and bin19.fa_assembly.RAST.CDS.825
Subsystem: Nucleotide Metabolism

1. 3-aminopropanal:NAD+ oxidoreductase, EC 1.2.1.19, 1.2.1.-, 1.2.1.5, 1.2.1.3
   NADH + 2 H+ + beta-Alanine <-> H2O + NAD + 3-Aminopropanal  (cytosol)
   Genes: bin19.fa_assembly.RAST.CDS.1203_mRNA and bin19.fa_assembly.RAST.CDS.1203
Subsystem: beta-Alanine metabolism

1. 4-Nitrophenyl phosphate phosphohydrolase, EC 3.1.3.41, 3.1.3.2, 3.1.3.1
   H2O + 4-Nitrophenyl phosphate -> Phosphate + PNP  (cytosol)
   Genes: bin19.fa_assembly.RAST.CDS.993_mRNA and bin19.fa_assembly.RAST.CDS.993 and bin19.fa_assembly.RAST.CDS.1072 and bin19.fa_assembly.RAST.CDS.1072_mRNA
Subsystem: Aminobenzoate degradation

1. (S)-dihydroorotate:quinone oxidoreductase, EC 1.3.5.2, 1.3.3.1
   S-Dihydroorotate + Ubiquinone-8 -> Orotate + Ubiquinol-8  (cytosol)
   Genes: bin19.fa_assembly.RAST.CDS.636 and bin19.fa_assembly.RAST.CDS.636_mRNA
Subsystem: superpathway of histidine, purine, and pyrimidine biosynthesis

1. acyl-[acyl-carrier-protein] synthetase  (n-C10:0), EC 6.2.1.20
   ATP + Decanoate + ACP -> PPi + AMP + H+ + Decanoyl-ACP  (cytosol)
   Genes: bin19.fa_assembly.RAST.CDS.694 and bin19.fa_assembly.RAST.CDS.2226_mRNA and bin19.fa_assembly.RAST.CDS.700_mRNA and bin19.fa_assembly.RAST.CDS.2226 and bin19.fa_assembly.RAST.CDS.694_mRNA and bin19.fa_assembly.RAST.CDS.700
Subsystem: 9-decynoate biosynthesis

1. L-alanyl-gamma-glutamate epimerase, EC 5.1.1.20, 5.1.1.-
   L-alanine-D-glutamate <-> L-alanine-L-glutamate  (cytosol)
   Genes: bin19.fa_assembly.RAST.CDS.963_mRNA and bin19.fa_assembly.RAST.CDS.963
Subsystem: muropeptide degradation

1. ATP:Sedoheptulose 7-phosphate 1-phosphotransferase, EC 2.7.1.11
   ATP + Sedoheptulose7-phosphate -> ADP + H+ + Sedoheptulose 1,7-bisphosphate  (cytosol)
   Genes: bin19.fa_assembly.RAST.CDS.2084 and bin19.fa_assembly.RAST.CDS.2084_mRNA
Subsystem: sedoheptulose bisphosphate bypass

1. fatty-acid--CoA ligase (octadecenoate)
   ATP + CoA + octadecenoate -> PPi + AMP + Octadecenoyl-CoA  (cytosol)
   Genes: bin19.fa_assembly.RAST.CDS.654 and bin19.fa_assembly.RAST.CDS.2202 and bin19.fa_assembly.RAST.CDS.1651 and bin19.fa_assembly.RAST.CDS.2202_mRNA and bin19.fa_assembly.RAST.CDS.145 and bin19.fa_assembly.RAST.CDS.145_mRNA and bin19.fa_assembly.RAST.CDS.654_mRNA and bin19.fa_assembly.RAST.CDS.1651_mRNA
Subsystem: Fatty acid activation

1. Nucleoside triphosphate pyrophosphorylase (dttp), EC 3.6.1.-
   H2O + TTP -> PPi + 2 H+ + dTMP  (cytosol)
   Genes: bin19.fa_assembly.RAST.CDS.554_mRNA and bin19.fa_assembly.RAST.CDS.554
2. ATP aminohydrolase, EC 3.5.4.18
   H2O + ATP + H+ -> NH3 + ITP  (cytosol)
Subsystem: Nucleotide Salvage Pathway

1. Palmitoyl-CoA:L-serine C-palmitoyltransferase (decarboxylating), EC 2.3.1.50
   L-Serine + H+ + Palmitoyl-CoA -> CoA + CO2 + 3-Dehydrosphinganine  (cytosol)
   Genes: bin19.fa_assembly.RAST.CDS.2004 and bin19.fa_assembly.RAST.CDS.2004_mRNA
Subsystem: Sphingolipid metabolism

1. [c0], EC 4.6.1.17
   H2O + (8S)-3',8-cyclo-7,8-dihydroguanosine 5'-triphosphate <-> PPi + 8-amino-2,12,12-trihydroxy-4,4a,5a,6,9,10,11,11a,12,12a-decahydro-[1,3,2]dioxaphosphinino[4',5':5,6]pyrano[3,2-g]pteridine 2-oxide  (cytosol)
   Genes: bin19.fa_assembly.RAST.CDS.616_mRNA and bin19.fa_assembly.RAST.CDS.616
2. adenylyl-molybdopterin:molybdate molybdate transferase (AMP-forming), EC 2.10.1.1
   H+ + Molybdate + 5'-O-{[({[(5aR,8R,9aR)-2-amino-4-oxo-6-sulfanyl-7-sulfido-3,5,5a,8,9a,10-hexahydro-4H-pyrano[3,2-g]pteridin-8-yl]methoxy}phosphinato)oxy]phosphinato}adenosine -> H2O + AMP + Mo-molybdopterin  (cytosol)
   Genes: bin19.fa_assembly.RAST.CDS.618_mRNA and bin19.fa_assembly.RAST.CDS.618
Subsystem: molybdenum cofactor biosynthesis

1. ATP:[ThiS] adenylyltransferase, EC 2.7.7.73
   ATP + C-terminal Gly-Gly residue -> PPi + Adenylated-ThiS-Proteins  (cytosol)
   Genes: bin19.fa_assembly.RAST.CDS.624_mRNA and bin19.fa_assembly.RAST.CDS.624
Subsystem: thiazole biosynthesis II (aerobic bacteria)

1. S-methyl-5'-thioadenosine amidohydrolase, EC 3.5.4.31
   H2O + H+ + 5-Methylthioadenosine <-> NH3 + 5'-Deoxy-5'-methylthioinosine  (cytosol)
   Genes: bin19.fa_assembly.RAST.CDS.1572 or bin19.fa_assembly.RAST.CDS.1572
Subsystem: S-methyl-5'-thioadenosine degradation III

1. (R)-2,3-Dihydroxy-3-methylbutanoate:NADP+ oxidoreductase (isomerizing), EC 1.1.1.86
   NADP + (2R)-2,3-dihydroxy-3-methylbutanoate <-> NADPH + H+ + (2S)-2-hydroxy-2-methyl-3-oxobutanoate  (cytosol)
   Genes: bin19.fa_assembly.RAST.CDS.303_mRNA and bin19.fa_assembly.RAST.CDS.303
Subsystem: superpathway of branched chain amino acid biosynthesis

1. tungstate transport via ABC system (periplasm), EC 7.3.2.g
   H2O [cytosol] + ATP [cytosol] + tungstate [extracellular space] -> ADP [cytosol] + Phosphate [cytosol] + H+ [cytosol] + tungstate [cytosol]
   Genes: bin19.fa_assembly.RAST.CDS.621 and bin19.fa_assembly.RAST.CDS.621_mRNA
Subsystem: bis(tungstenpterin) cofactor biosynthesis

1. F(1)-ATPase, EC 7.1.2.2, 3.6.3.14
   ADP [cytosol] + Phosphate [cytosol] + 4 H+ [extracellular space] <-> H2O [cytosol] + ATP [cytosol] + 3 H+ [cytosol]
   Genes: bin19.fa_assembly.RAST.CDS.815 and bin19.fa_assembly.RAST.CDS.807 and bin19.fa_assembly.RAST.CDS.814_mRNA and bin19.fa_assembly.RAST.CDS.815_mRNA and bin19.fa_assembly.RAST.CDS.1031_mRNA and bin19.fa_assembly.RAST.CDS.1031 and bin19.fa_assembly.RAST.CDS.812_mRNA and bin19.fa_assembly.RAST.CDS.810 and bin19.fa_assembly.RAST.CDS.812 and bin19.fa_assembly.RAST.CDS.811_mRNA and bin19.fa_assembly.RAST.CDS.814 and bin19.fa_assembly.RAST.CDS.811 and bin19.fa_assembly.RAST.CDS.810_mRNA and bin19.fa_assembly.RAST.CDS.807_mRNA
Subsystem: ATP biosynthesis

1. [c0], EC 1.17.7.3
   H2O + 1-Hydroxy-2-methyl-2-butenyl 4-diphosphate + Oxidized-flavodoxins <-> 2 H+ + 2-C-methyl-D-erythritol2-4-cyclodiphosphate + Reduced-flavodoxins  (cytosol)
   Genes: bin19.fa_assembly.RAST.CDS.1262 and bin19.fa_assembly.RAST.CDS.1262_mRNA
Subsystem: methylerythritol phosphate pathway I

1. UDP-2-acetamido-2,6-dideoxy-beta-L-talose 2-epimerase, EC 5.1.3.28
   UDP-2-acetamido-2,6-dideoxy-beta-L-talose <-> UDP-2-acetamido-2,6-dideoxy-L-galactose(2-)  (cytosol)
   Genes: bin19.fa_assembly.RAST.CDS.1308_mRNA and bin19.fa_assembly.RAST.CDS.1308
Subsystem: UDP-N-acetyl-beta-L-fucosamine biosynthesis

1. RXN-3443, EC 1.2.1.3
   H2O + NAD + Glyceraldehyde3-phosphate -> NADH + 2 H+ + 3-Phosphoglycerate  (cytosol)
   Genes: bin19.fa_assembly.RAST.CDS.1203_mRNA and bin19.fa_assembly.RAST.CDS.1203
Subsystem: Entner-Doudoroff pathway III (semi-phosphorylative)

1. NADPH-thioredoxin reductase, EC 1.8.1.9
   NADP + Red-Thioredoxin <-> NADPH + H+ + Ox-Thioredoxin  (cytosol)
   Genes: bin19.fa_assembly.RAST.CDS.769_mRNA and bin19.fa_assembly.RAST.CDS.769
Subsystem: thioredoxin pathway

1. maltodextrin phosphorylase, EC 2.4.1.1
   Phosphate + Maltotetraose <-> Glucose-1-phosphate + Amylotriose  (cytosol)
   Genes: bin19.fa_assembly.RAST.CDS.852_mRNA and bin19.fa_assembly.RAST.CDS.852
Subsystem: glycogen degradation I

1. cysteine:[ThiI sulfur-carrier protein]-L-cysteine sulfurtransferase desulfurase
   L-Cysteine + Sulfur-Carrier-Proteins-ThiI -> L-Alanine + C15812  (cytosol)
   Genes: bin19.fa_assembly.RAST.CDS.149
Subsystem: thiazole component of thiamine diphosphate biosynthesis I

1. O2 transport via diffusion
   O2 [extracellular space] -> O2 [cytosol]
Subsystem: Transport, Endoplasmic Reticular

1. L-2-amino-3-oxobutanoate decarboxylation (spontaneous)
   H+ + L-2-Amino-acetoacetate -> CO2 + Aminoacetone  (cytosol)
Subsystem: aminopropanol phosphate biosynthesis II

1. RXN-8243
   H2O2 + 2-Oxo-6-aminocaproate -> H2O + CO2 + 5-Aminopentanoate  (cytosol)
Subsystem: L-lysine degradation VII

1. L-Aspartate-4-semialdehyde hydro-lyase (adding pyruvate and cyclizing), EC 4.2.1.52
   Pyruvate + L-Aspartate4-semialdehyde -> Dihydrodipicolinate + 2 H2O + H+  (cytosol)
Subsystem: L-lysine biosynthesis I

1. trans-hexaprenyltranstransferase, EC 2.5.1.30, 2.5.1.-
   all-trans-Hexaprenyl diphosphate + Isopentenyldiphosphate -> PPi + H+ + all-trans-Heptaprenyl diphosphate  (cytosol)
Subsystem: Teichoic acid biosynthesis

1. acyl-CoA:sn-glycerol-3-phosphate 1-O-acyltransferase, EC 2.3.1.15
   Glycerol-3-phosphate + strcoa -> CoA + 1-octadecanoyl-sn-glycerol 3-phosphate  (cytosol)
Subsystem: superpathway of phospholipid biosynthesis I (bacteria)

1. geranylgeranyl-diphosphate:isopentenyl-diphosphate transtransferase, EC 2.5.1.81
   Isopentenyldiphosphate + Geranylgeranyl diphosphate -> pendp + PPi + H+  (cytosol)
Subsystem: ophiobolin F biosynthesis

1. PPTT, EC 2.5.1.33, 2.5.1.-
   Isopentenyldiphosphate + pendp -> PPi + H+ + all-trans-Hexaprenyl diphosphate  (cytosol)
Subsystem: Quinone Biosynthesis